Burkholderia.gladioli_12_model (LanCong07/maize): genome-scale metabolic model of Burkholderia gladioli
File Burkholderia.gladioli_12_model.json in the GitHub repository LanCong07/maize.

The model has 770 reactions, 626 metabolites and 81 genes. Metabolites by compartment: cytosol 419, extracellular space 123, periplasm 84.
The model file names no subsystems; reactions are grouped by the subsystem or pathway that their identifiers have in BiGG, VMH, KEGG or MetaCyc, so a group may be only a fragment of its pathway.

Subsystems (reactions, genes):
- Reactions with no subsystem: 124, 2
- Transport, Inner Membrane: 61, 10
- Transport, Outer Membrane Porin: 41, 1
- Transport: 41, 3
- Fatty Acid Metabolism: 37, 3
- Alternate Carbon Metabolism: 34, 12
- Nucleotide Salvage Pathway: 27, 5
- Transport, Outer Membrane: 24, 1
- Cofactor and Prosthetic Group Biosynthesis: 22, 2
- Membrane Lipid Metabolism: 13, 2
- Transport, solvent extrusion: 13, 2
- Transport, extracellular: 13, 0
- Oxidative Phosphorylation: 12, 4
- Inorganic Ion Transport and Metabolism: 12, 4
- Murein Recycling: 11, 0
- Purine and Pyrimidine Biosynthesis: 11, 3
- Citric Acid Cycle: 10, 7
- PHAs Metabolism: 10, 0
- ATP-driven transport: 10, 1
- Pyruvate metabolism: 9, 3
- Lysine metabolism: 9, 3
- Cell Envelope Biosynthesis: 9, 0
- Xenobiotic tolerance: 9, 1
- Glycolysis / Gluconeogenesis: 9, 5
- Pentose phosphate pathway: 8, 1
- Exchange and demand reactions: 8, 0
- Aromatic Compounds Degradation, B Ketoadipate pathway: 7, 2
- Aromatic Compound degradation: 7, 2
- Arginine and proline metabolism: 7, 4
- Valine, leucine and isoleucine degradation: 7, 1
- Starch and sucrose metabolism: 7, 2
- Nitrogen metabolism: 6, 2
- Valine, leucine, and isoleucine metabolism: 5, 1
- Butanoate metabolism: 5, 3
- Alternate Carbon and Nitrogen source, Amines and Polyamines Metabolism: 5, 1
- Murein Biosynthesis: 5, 1
- Fatty Acid Degradation: 4, 1
- Methionine Metabolism: 4, 2
- Carbohydrates and related molecules: 4, 1
- Sterol Biosynthesis: 4, 0
- Vitamins and Cofactor Biosynthesis: 3, 0
- Amino Acid Metabolism: 3, 1
- Lipids: 3, 1
- Propanoate metabolism: 3, 1
- Tyrosine, Tryptophan, and Phenylalanine Metabolism: 3, 2
- Iron uptake and metabolism: 3, 0
- Folate Metabolism: 3, 1
- Glycine and Serine Metabolism: 3, 1
- Glutamate metabolism: 3, 2
- Benzoate degradation: 2, 0
- Alternate Carbon, Ascorbate and Aldarate Metabolism: 2, 1
- Transport of unknown mechanism: 2, 0
- Thiamine metabolism: 2, 0
- TCA cycle: 2, 1
- Redox Metabolism: 2, 2
- Tryptophan metabolism: 2, 2
- Methylglyoxal Metabolism: 2, 3
- Other Amino Acid Metabolism: 2, 1
- Alanine, aspartate and glutamate metabolism: 2, 1
- Threonine and Lysine Metabolism: 2, 2
- Alanine and Aspartate Metabolism: 2, 2
- Nucleotide Metabolism: 2, 1
- Cofactor and Prosthetic Group Metabolism: 2, 0
- Lysine degradation: 2, 1
- Membrane Metabolism: 2, 1
- Glyoxylate Metabolism: 2, 1
- Central Metabolism: 2, 0
- Anaplerotic Reactions: 2, 1
- Nucleotides and nucleic acids: 2, 0
- Diffusion: 1, 0
- Carbohydrate Metabolism: 1, 0
- Glycolysis/Gluconeogensis/Butanoate metabolism: 1, 0
- Amino acid metabolism: Valine, Leucine and Isoleucine biosynthesis: 1, 1
- Riboflavin metabolism: 1, 0
- Alternate Carbon, Butanediol Metabolism: 1, 0
- Ubiquinone Biosynthesis: 1, 0
- Cysteine Metabolism: 1, 1
- Amino acids and related molecules: 1, 0
- Urea cycle/amino group metabolism: 1, 0
- Purine metabolism: 1, 0
- ROS Detoxification: 1, 2
- Nucleotides: 1, 0
- Pyrimidine Biosynthesis: 1, 0
- Transport, ABC system: 1, 1
- Methane metabolism: 1, 2
- Glycolysis: 1, 2
- Glycerolipid metabolism: 1, 1
- Terpenoid backbone biosynthesis: 1, 0
- L-alpha-aminoadipic acid (L-AAA) biosynthesis: 1, 0
- Inositol Metabolism: 1, 1
- Cofactor biosynthesis: Folate biosynthesis: 1, 0
- Other: 1, 0
- NO3 transport: 1, 0
- Stickland Reaction: 1, 0
- Glutathione metabolism: 1, 1
- Gluconeogenesis: 1, 2
- Purine metabolism (De novo): 1, 0
- Phenylalanine, tyrosine and tryptophan biosynthesis: 1, 0
- Glyoxylate and dicarboxylate metabolism: 1, 0
- Oxidoreduction of electron transfer metabolites: 1, 1
- MAL transport: 1, 0
- Folate biosynthesis: 1, 0
- Pyrimidine metabolism: 1, 0
- Nucleotide interconversion: 1, 0
- PEP-dependent transporter: 1, 0
- Aminosugar metabolism: 1, 0
- UREA CYCLE: 1, 1
- Biomass and maintenance functions: 1, 0

Biomass reaction Biomass reaction: 0.000223 10-Formyltetrahydrofolate + 0.513689 L-Alanine + 0.000223 S-Adenosyl-L-methionine + 0.295792 L-Arginine + 0.241055 L-Asparagine + 0.241055 L-Aspartate + 54.1248 ATP + 0.005205 Calcium + 0.005205 Chloride + 0.000576 Coenzyme A + 0.0001 Co2+ + 0.133508 CTP + 0.000709 Copper + 0.09158 L-Cysteine + 0.026166 DATP + 0.027017 DCTP + 0.027017 DGTP + 0.026166 DTTP + 0.000223 Flavin adenine dinucleotide oxidized + 0.006715 Fe2+ + 0.007808 Iron (Fe3+) + 0.26316 L-Glutamine + 0.26316 L-Glutamate + 0.612638 Glycine + 0.215096 GTP + 48.6015 H2O + 0.094738 L-Histidine + 0.290529 L-Isoleucine + 0.195193 Potassium + 0.450531 L-Leucine + 0.343161 L-Lysine + 0.153686 L-Methionine + 0.008675 Magnesium + 0.000223 5,10-Methylenetetrahydrofolate + 0.000691 Manganese + 0.0001 Menaquinol 8 + 0.001831 Nicotinamide adenine dinucleotide + 0.000447 Nicotinamide adenine dinucleotide phosphate + 0.185265 L-Phenylalanine + 0.221055 L-Proline + 0.000223 Pyridoxal 5'-phosphate + 0.000223 Riboflavin C17H20N4O6 + 0.215792 L-Serine + 0.004338 Sulfate + 0.000223 5,6,7,8-Tetrahydrofolate + 0.000223 Thiamine diphosphate + 0.253687 L-Threonine + 0.056843 L-Tryptophan + 0.137896 L-Tyrosine + 0.1 Undecaprenyl-diphospho-N-acetylmuramoyl-(N-acetylglucosamine)-L-ala-D-glu-meso-2,6-diaminopimeloyl-D-ala-D-ala + 0.144104 UTP + 0.423162 L-Valine + 0.000341 Zinc => 53.95 ADP + 53.95 H+ + 53.9457 Phosphate + 0.773903 Diphosphate